CH (cumbof/muODE): ethylene glycol degradation
Organism: an organism or community that the file does not name
4 reactions and 2 genes.

- NAD + 1,2-Ethanediol <-> H+ + NADH + Glycolaldehyde in the cytosol. 1,2-Ethanediol:NAD+ oxidoreductase (EC 1.1.1.77), encoded by CP036523_1_2134 or CP036523_1_370.
- NAD + 1,2-Propanediol <-> H+ + NADH + L-Lactaldehyde in the cytosol. Propane-1,2-diol:NAD+ oxidoreductase (EC 1.1.1.77), encoded by CP036523_1_2134 or CP036523_1_370.
- NAD + (2S)-propane-1,2-diol <-> H+ + NADH + L-Lactaldehyde in the cytosol. (S)-Propane-1,2-diol:NAD+ oxidoreductase (EC 1.1.1.77), encoded by CP036523_1_2134 or CP036523_1_370.
- NAD + (R)-1,2-Propanediol <-> H+ + NADH + D-Lactaldehyde in the cytosol. (R)-Propane-1,2-diol:NAD+ oxidoreductase (EC 1.1.1.77), encoded by CP036523_1_2134 or CP036523_1_370.

Genes: CP036523_1_2134, CP036523_1_370